One subsystem of miBC2022_Adlercreutzia_agrestimuris_DSM109821-draft (thh32/MiMiC2), a genome-scale metabolic model of an organism or community that the file does not name: 3 reactions and 19 genes.

- H2O + ATP → H+ + ADP + Phosphate in the cytosol. ATP phosphohydrolase (protein-secreting) (EC 7.6.2.2, 3.6.3.44), encoded by (NODE_1_length_816679_cov_539.332728_484249_485409 and NODE_1_length_816679_cov_539.332728_329352_330095 and (NODE_1_length_816679_cov_539.332728_147968_146169 or NODE_1_length_816679_cov_539.332728_520717_521466 or NODE_1_length_816679_cov_539.332728_47968_47228 or NODE_2_length_567955_cov_523.335866_520178_521935 or NODE_2_length_567955_cov_523.335866_518546_520090 or NODE_3_length_287758_cov_510.490171_201503_200043 or NODE_3_length_287758_cov_510.490171_186939_188396 or NODE_4_length_266613_cov_517.360375_85583_86503 or NODE_4_length_266613_cov_517.360375_52286_50829 or NODE_4_length_266613_cov_517.360375_169634_168867 or NODE_4_length_266613_cov_517.360375_170632_169898 or NODE_4_length_266613_cov_517.360375_41180_39699) and NODE_3_length_287758_cov_510.490171_235053_232186 and NODE_4_length_266613_cov_517.360375_124976_126526 and NODE_4_length_266613_cov_517.360375_127494_128855 and NODE_4_length_266613_cov_517.360375_126546_127436) or NODE_5_length_122310_cov_510.707076_106621_107301.
- ADP [cytosol] + Phosphate [cytosol] + 4 H+ [extracellular space] → 3 H+ [cytosol] + H2O [cytosol] + ATP [cytosol]. F(1)-ATPase (EC 7.1.2.2, 3.6.3.14), encoded by NODE_1_length_816679_cov_539.332728_484249_485409 and NODE_1_length_816679_cov_539.332728_520717_521466 and NODE_4_length_266613_cov_517.360375_124976_126526 and NODE_4_length_266613_cov_517.360375_127494_128855 and NODE_4_length_266613_cov_517.360375_126546_127436.
- 2 H+ [cytosol] + H2O [cytosol] + ATP [cytosol] → ADP [cytosol] + Phosphate [cytosol] + 3 H+ [extracellular space]. ATP synthase (three protons for one ATP) (EC 7.1.2.2, 3.6.3.14), encoded by NODE_1_length_816679_cov_539.332728_484249_485409 and NODE_1_length_816679_cov_539.332728_520717_521466 and NODE_4_length_266613_cov_517.360375_124976_126526 and NODE_4_length_266613_cov_517.360375_127494_128855 and NODE_4_length_266613_cov_517.360375_126546_127436.

Genes: NODE_1_length_816679_cov_539.332728_484249_485409, NODE_1_length_816679_cov_539.332728_329352_330095, NODE_1_length_816679_cov_539.332728_147968_146169, NODE_1_length_816679_cov_539.332728_520717_521466, NODE_1_length_816679_cov_539.332728_47968_47228, NODE_2_length_567955_cov_523.335866_520178_521935, NODE_2_length_567955_cov_523.335866_518546_520090, NODE_3_length_287758_cov_510.490171_201503_200043, NODE_3_length_287758_cov_510.490171_186939_188396, NODE_4_length_266613_cov_517.360375_85583_86503, NODE_4_length_266613_cov_517.360375_52286_50829, NODE_4_length_266613_cov_517.360375_169634_168867, NODE_4_length_266613_cov_517.360375_170632_169898, NODE_4_length_266613_cov_517.360375_41180_39699, NODE_3_length_287758_cov_510.490171_235053_232186, NODE_4_length_266613_cov_517.360375_124976_126526, NODE_4_length_266613_cov_517.360375_127494_128855, NODE_4_length_266613_cov_517.360375_126546_127436, NODE_5_length_122310_cov_510.707076_106621_107301

Subsystem: ATP biosynthesis